One subsystem of Naive_SpecificModel_matlab (HelikarLab/COMO), a genome-scale metabolic model of Homo sapiens: 7 reactions and 7 genes.

1. Pyrophasphatase (dephospho-CoA, extracellular), EC 3.6.1.9
   Dephospho Coenzyme A + H2O => AMP + 2 H+ + Pantetheine 4-Phosphate  (extracellular)

2. Phosphatase, Extracellular, EC 3.1.3.-
   H2O + Pantetheine 4-Phosphate => Orthophosphate + Pantetheine  (extracellular)

3. Pantothenate kinase, EC 2.7.1.33
   ATP + (R)-Pantothenate => D-4-Phosphopantothenate + ADP + H+  (cytoplasm)
   Genes: PANK3 or PANK2 or PANK1 or PANK4

4. r0578, EC 2.7.1.33
   ATP + Pantetheine => ADP + H+ + Pantetheine 4-Phosphate  (cytoplasm)
   Genes: PANK3 or PANK2 or PANK1 or PANK4

5. r0591, EC 3.6.1.9
   Dephospho Coenzyme A + H2O <=> AMP + 2 H+ + Pantetheine 4-Phosphate  (cytoplasm)
   Genes: ENPP3 or ENPP1

6. ATP:pantothenate 4-phosphotransferase Pantothenate and CoA biosynthesis EC:2.7.1.33
   ATP + Pantetheine => ADP + H+ + Pantetheine 4-Phosphate  (mitochondrion)
   Genes: PANK3 or PANK2 or PANK1 or PANK4

7. 3-hydroxyisobutyryl-Coenzyme A hydrolase (mitochondrial), EC 3.1.2.4
   3-Hydroxypropanoyl Coenzyme A + H2O => 3-Hydroxypropionate + CoA + H+  (mitochondrion)
   Genes: HIBCH

Genes: PANK3, PANK2, PANK1, PANK4, ENPP3, ENPP1, HIBCH

Subsystem: CoA synthesis